One subsystem of 469616.30 (emmamglass/PATHGENN), a genome-scale metabolic model of Fusobacterium mortiferum ATCC 9817: 11 reactions and 31 genes.
The model file names no subsystems; reactions are grouped by the subsystem or pathway that their identifiers have in BiGG, VMH, KEGG or MetaCyc, so a group may be only a fragment of its pathway.
Gene identifiers with a prefix, such as lzh:D1B17_12095, appear to be sequence matches in KEGG and can belong to other species.

- beta-D-Mannose + Protein N-pros-phosphohistidine ⇌ D-mannose-6-phosphate + Protein histidine in the cytosol. Protein-N(pai)-phosphohistidine:sugar N(pai)-phosphotransferase (EC 2.7.1.69), encoded by lzh:D1B17_12095 or lalw:BTM29_03550 or lpq:AF91_15385.
- D-mannose-6-phosphate ⇌ 6-O-phosphonato-beta-D-fructofuranose in the cytosol. D-mannose-6-phosphate aldose-ketose-isomerase (EC 5.3.1.8), encoded by fmo:C4N19_00535.
- D-Fructose + ATP ⇌ 6-O-phosphonato-beta-D-fructofuranose + ADP + H+ in the cytosol. ATP:D-fructose 6-phosphotransferase (EC 2.7.1.1, 2.7.1.4), encoded by fmo:C4N19_04465 or fmo:C4N19_03560 or fmo:C4N19_08035.
- D-Fructose + Protein N-pros-phosphohistidine ⇌ D-fructose-1-phosphate + Protein histidine in the cytosol. Protein-N(pai)-phosphohistidine:sugar N(pai)-phosphotransferase (EC 2.7.1.69), encoded by fmo:C4N19_04450 or pft:JBW_02578 or fmo:C4N19_01965 or fmo:C4N19_05875 or tto:Thethe_01704 or mro:MROS_0370 or fmo:C4N19_05870 or fnu:FN1491 or pll:I858_016140 or fmo:C4N19_04445 or fmo:C4N19_04455 or fmo:C4N19_09090.
- ATP + D-fructose-1-phosphate ⇌ D-fructose-1,6-bisphosphate + ADP + H+ in the cytosol. Fructose-1-Phosphate Kinase (EC 2.7.1.56), encoded by fmo:C4N19_09095 or fmo:C4N19_05880.
- D-fructose-1-phosphate ⇌ D-Glyceraldehyde + Glycerone-phosphate in the cytosol. D-Fructose 1-phosphate D-glyceraldehyde-3-phosphate-lyase (EC 4.1.2.13), encoded by fmo:C4N19_04460 or fmo:C4N19_08125 or fmo:C4N19_11285.
- L-Fuculose1-phosphate ⇌ L-Lactaldehyde + Glycerone-phosphate in the cytosol. L-Fuculose-1-Phosphate Lactaldehyde-Lyase (EC 4.1.2.17), encoded by fmo:C4N19_01275 or fmo:C4N19_06305.
- D-Mannitol + Protein N-pros-phosphohistidine ⇌ 1-O-phosphonato-D-mannitol + Protein histidine in the cytosol. Protein-N(pai)-phosphohistidine:sugar N(pai)-phosphotransferase (EC 2.7.1.69), encoded by dat:HRM2_08670.
- D-Allose 6-phosphate ⇌ Allulose 6-phosphate in the cytosol. D-Allose-6-Phosphate Aldose-Ketose-Isomerase (EC 5.3.1.-), encoded by fmo:C4N19_08280 or pcay:FRD00_24375.
- ALPHA-D-GLUCOSE ⇌ D-Fructose in the cytosol. alpha-D-Glucose aldose-ketose-isomerase (EC 5.3.1.5), encoded by fmo:C4N19_03850.
- D-Mannose1-phosphate + GTP → PPi + GDP-mannose in the cytosol. Mannose-1-Phosphate Guanylyltransferase (EC 2.7.7.13), encoded by ful:C4N20_04100.

Subsystem: Fructose and mannose metabolism